Tetracycline biosynthesis in Oenococcus oeni (strain ATCC BAA-331 / PSU-1)
Subsystem of Path2Models BMID000000141022, a genome-scale metabolic model of Oenococcus oeni (strain ATCC BAA-331 / PSU-1). It holds 1 reaction and 4 genes.
The model assigns no subsystems; reactions are grouped by the KEGG pathway of their KEGG reaction, so a group may be only a fragment of its pathway. Arrows are two-way because the pipeline did not curate directions.

- H(+) + malonyl-CoA(5-) + ADP + phosphate <-> acetyl-CoA(4-) + ATP + bicarbonate in the intracellular. Acetyl-CoA:carbon-dioxide ligase (ADP-forming) (EC 6.4.1.2), encoded by OEOE_1583 or OEOE_1584 or OEOE_1585 or OEOE_1587.

Genes: OEOE_1583, OEOE_1584, OEOE_1585, OEOE_1587